One subsystem of Path2Models BMID000000142787, a genome-scale metabolic model of Listeria monocytogenes serotype 4a (strain L99): 9 reactions and 9 genes.
The model assigns no subsystems; reactions are grouped by the KEGG pathway of their KEGG reaction, so a group may be only a fragment of its pathway. Arrows are two-way because the pipeline did not curate directions.

reaction | equation | compartment | EC | gene rule | PMID
Hydrogen selenide:NADP+ oxidoreductase | 2 H(+) + 3 H2O + 3 NADP(+) + hydrogen selenide ⇌ 5 H(+) + selenous acid + 3 NADPH | intracellular | 1.8.1.2, 1.8.1.9 | lmo4a_2018 or lmo4a_2396 or lmo4a_2480 | -
Selenomethionine:tRNAMet ligase (AMP-forming) | diphosphate(3-) + AMP + Sem-tRNA(Met) ⇌ L-selenomethionine + ATP + tRNA(Met) | intracellular | 6.1.1.10 | lmo4a_0193 | -
5-methyltetrahydropteroyltri-L-glutamate:L-selenohomocysteine Se-methyltransferase | 5 H(+) + L-selenomethionine + tetrahydropteroyltri-L-glutamate(4-) ⇌ 5 H(+) + selenohomocysteine + 5-methyltetrahydropteroyltri-L-glutamate(4-) | intracellular | 2.1.1.13, 2.1.1.14 | lmo4a_1738 | -
Selenocystathionine L-homocysteine-lyase (deaminating) | 2 H(+) + NH4(+) + pyruvate + selenohomocysteine ⇌ 2 H(+) + L-selenocystathionine + H2O | intracellular | 4.4.1.8 | lmo4a_1736 or lmo4a_2373 | -
O-phosphorylhomoserine:selenocysteine Se-(3-amino-3-carboxypropyl)transferase | H(+) + O-phosphonato-L-homoserine(2-) + L-selenocysteine zwitterion ⇌ H(+) + L-selenocystathionine + phosphate | intracellular | 2.5.1.-, 2.5.1.48 | lmo4a_1737 | -
O4-succinyl-L-homoserine:L-selenocysteine Se-(3-amino-3-carboxypropyl)transferase | H(+) + L-selenocystathionine + succinate(2-) ⇌ L-selenocysteine zwitterion + O-succinyl-L-homoserinate(1-) | intracellular | 2.5.1.48 | lmo4a_1737 | -
L-selenocysteine selenide-lyase (L-alanine-forming) | H(+) + L-alanine zwitterion + an oxidized electron acceptor + hydrogen selenide ⇌ AH2 + L-selenocysteine zwitterion | intracellular | 4.4.1.16 | lmo4a_2414 | -
Se-methyl-L-selenocysteine methaneselenol-lyase (deaminating; pyruvate-forming) | H2O + Se-methyl-L-selenocysteine zwitterion ⇌ NH4(+) + pyruvate + methylselenol | intracellular | 4.4.1.16 | lmo4a_2414 | -
methaneselenol:NADP+ oxidoreductase | 2 H2O + 2 NADP(+) + methylselenol ⇌ 2 H(+) + Methylselenic acid + 2 NADPH | intracellular | 1.8.1.9 | lmo4a_2018 or lmo4a_2396 or lmo4a_2480 | -

Genes: lmo4a_2018, lmo4a_2396, lmo4a_2480, lmo4a_0193, lmo4a_1737, lmo4a_2414, lmo4a_1736, lmo4a_2373, lmo4a_1738

Subsystem: Selenocompound metabolism